A KEGG organism pathway
Organism: Wolbachia endosymbiont of Drosophila mauritiana (Prokaryotes > Bacteria > Alphaproteobacteria > Wolbachia)
Derived from the reference map by orthology, which does not show that the pathway is active here.

Reactions
D-Alanine => D-Alanyl-D-alanine. ATP + 2 D-Alanine <=> ADP + Orthophosphate + D-Alanyl-D-alanine (R01150, EC 6.3.2.4). Catalysed by D-alanine-D-alanine ligase: EJB00_03090.
D-Glutamine => D-Glutamate. D-Glutamine + H2O <=> D-Glutamate + Ammonia (R01579, EC 3.5.1.2). Catalysed by phosphoribosylformylglycinamidine synthase subunit PurQ / glutaminase: EJB00_00725.
D-Glutamate => UDP-N-acetylmuramoyl-L-alanyl-D-glutamate. ATP + UDP-N-acetylmuramoyl-L-alanine + D-Glutamate <=> ADP + Orthophosphate + UDP-N-acetylmuramoyl-L-alanyl-D-glutamate (R02783, EC 6.3.2.9). Catalysed by UDP-N-acetylmuramoylalanine--D-glutamate ligase: EJB00_04675.
LL-2,6-Diaminoheptanedioate <=> meso-2,6-Diaminoheptanedioate (R02735, EC 5.1.1.7). Catalysed by diaminopimelate epimerase: EJB00_00310.

Name of this pathway: D-Amino acid metabolism - Wolbachia endosymbiont of Drosophila mauritiana
KEGG pathway wdm00470
Class: Metabolism > Metabolism of other amino acids
